One subsystem of Shewanella_amazonensis_SB2B_SEED_model (yw595/SEED), a genome-scale metabolic model of Shewanella amazonensis SB2B: 29 reactions and 16 genes.

- ATP + CMP <=> ADP + CDP in the cytosol. ATP:CMP phosphotransferase (EC 2.7.4.14, 2.7.4.25), encoded by peg.1794.
- ATP + CDP <=> ADP + CTP in the cytosol. ATP:nucleoside-diphosphate phosphatransferase (EC 2.7.4.6), encoded by peg.1350.
- ATP + NH3 + UTP <=> ADP + Phosphate + CTP + 2 H+ in the cytosol. UTP:ammonia ligase(ADP-forming) (EC 6.3.4.2), encoded by peg.1073.
- H2O + CTP + H+ => NH3 + UTP in the cytosol. CTP aminohydrolase (EC 3.5.4.13), encoded by peg.2118.
- ATP + UDP <=> ADP + UTP in the cytosol. ATP:nucleoside-diphosphate phosphatransferase (EC 2.7.4.6), encoded by peg.1350.
- H2O + ATP + L-Glutamine + UTP => ADP + Phosphate + L-Glutamate + CTP + 2 H+ in the cytosol. UTP:ammonia ligase(ADP-forming) (EC 6.3.4.2), encoded by peg.1073.
- H2O + 2',3'-Cyclic UMP => 3'-UMP in the cytosol. 2',3'-Cyclic UMP 3'-nucleotidohydrolase (EC 3.1.4.16), encoded by peg.1614.
- ATP + IDP <=> ADP + ITP in the cytosol. ATP:nucleoside-diphosphate phosphatransferase (EC 2.7.4.6), encoded by peg.1350.
- H2O + dCMP => Phosphate + H+ + Deoxycytidine in the cytosol. 2'-Deoxycytidine 5'-monophosphate phosphohydrolase (EC 3.1.3.5), encoded by (peg.2093) or (peg.2445).
- H2O + H+ + Deoxycytidine => NH3 + Deoxyuridine in the cytosol. Deoxycytidine aminohydrolase (EC 3.5.4.5), encoded by peg.2043.
- ATP + Deoxyuridine <=> ADP + dUMP in the cytosol. ATP:deoxyuridine 5'-phosphotransferase (EC 2.7.1.21), encoded by peg.1216.
- 5-10-Methylenetetrahydrofolate + dUMP => dTMP + Dihydrofolate in the cytosol. 5,10-Methylenetetrahydrofolate:dUMP C-methyltransferase (EC 2.1.1.45), encoded by peg.904.
- ATP + dTMP <=> ADP + dTDP in the cytosol. ATP:dTMP phosphotransferase (EC 2.7.4.9), encoded by peg.2115.
- ATP + dTDP <=> ADP + TTP in the cytosol. ATP:nucleoside-diphosphate phosphatransferase (EC 2.7.4.6), encoded by peg.1350.
- ATP + Thymidine <=> ADP + dTMP in the cytosol. ATP:thymidine 5'-phosphotransferase (EC 2.7.1.21), encoded by peg.1216.
- H2O + dTMP => Phosphate + H+ + Thymidine in the cytosol. Thymidylate 5'-phosphohydrolase (EC 3.1.3.5), encoded by (peg.2093) or (peg.2445).
- Phosphate + H+ + Thymidine <=> Thymine + deoxyribose-1-phosphate in the cytosol. Thymidine:orthophosphate deoxyribosyltransferase (EC 2.4.2.2, 2.4.2.4), encoded by peg.1012.
- Phosphate + H+ + Deoxyuridine <=> Uracil + deoxyribose-1-phosphate in the cytosol. deoxyuridine:orthophosphate 2-deoxy-D-ribosyltransferase (EC 2.4.2.1), encoded by peg.1014.
- Phosphate + H+ + Uridine <=> Uracil + Ribose 1-phosphate in the cytosol. Uridine:orthophosphate ribosyltransferase (EC 2.4.2.3), encoded by peg.429.
- Uracil + PRPP => PPi + UMP in the cytosol. UMP:pyrophosphate phosphoribosyltransferase (EC 2.4.2.9), encoded by peg.2169.
- H2O + UMP => Phosphate + H+ + Uridine in the cytosol. Uridine 5'-monophosphate phosphohydrolase (EC 3.1.3.5), encoded by (peg.2093) or (peg.2445).
- ATP + dUDP <=> ADP + dUTP in the cytosol. ATP:nucleoside-diphosphate phosphatransferase (EC 2.7.4.6), encoded by peg.1350.
- H2O + 2',3'-Cyclic CMP => 3'-CMP in the cytosol. 2',3'-Cyclic CMP 3'-nucleotidohydrolase (EC 3.1.4.16), encoded by peg.1614.
- NADPH + H+ + trdox <=> NADP + trdrd in the cytosol. TRDR (EC 1.8.1.9), encoded by peg.1830.
- ATP + dCMP <=> ADP + dCDP in the cytosol. ATP:CMP phosphotransferase (EC 2.7.4.14, 2.7.4.25), encoded by peg.1794.
- ATP + dCDP <=> ADP + dCTP in the cytosol. ATP:nucleoside-diphosphate phosphatransferase (EC 2.7.4.6), encoded by peg.1350.
- H2O + H+ + dCTP => NH3 + dUTP in the cytosol. dCTP aminohydrolase (EC 3.5.4.13), encoded by peg.2118.
- H2O + CMP => Phosphate + H+ + Cytidine in the cytosol. Cytidine-5'-monophosphate phosphohydrolase (EC 3.1.3.5), encoded by (peg.2093) or (peg.2445).
- H2O + H+ + Cytidine => NH3 + Uridine in the cytosol. Cytidine aminohydrolase (EC 3.5.4.5), encoded by peg.2043.

Subsystem: pyrimidine conversions